One subsystem of . (ModelSEED/MicrobiomeNotebooks), a genome-scale metabolic model of Intestinimonas butyriciproducens: 13 reactions and 9 genes.
The model file names no subsystems; reactions are grouped by the subsystem or pathway that their identifiers have in BiGG, VMH, KEGG or MetaCyc, so a group may be only a fragment of its pathway.

reaction | equation | compartment | EC | gene rule | PMID
(R)-2,3-Dihydroxy-3-methylpentanoate:NADP+ oxidoreductase (isomerizing) | NADP + 2,3-Dihydroxy-3-methylvalerate <=> NADPH + H+ + (R)-3-Hydroxy-3-methyl-2-oxopentanoate | cytosol | 1.1.1.86 | GDCFAC_03590 or GDCFAC_03590 or GDCFAC_03590 | -
(S)-2-Aceto-2-hydroxybutanoate:NADP+ oxidoreductase (isomerizing) | 2-Aceto-2-hydroxybutanoate <=> (R)-3-Hydroxy-3-methyl-2-oxopentanoate | cytosol | 1.1.1.86, 5.4.99.3 | GDCFAC_03590 or GDCFAC_03590 or GDCFAC_03590 | -
3-Isopropylmalate hydro-lyase | 3-Isopropylmalate <=> H2O + 2-Isopropylmaleate | cytosol | 4.2.1.33 | GDCFAC_07850 and GDCFAC_07855 | -
2-Isopropylmalate hydro-lyase | 2-Isopropylmalate <=> H2O + 2-Isopropylmaleate | cytosol | 4.2.1.33 | GDCFAC_07850 or GDCFAC_07855 | -
3-Isopropylmalate:NAD+ oxidoreductase | NAD + 3-Isopropylmalate <=> NADH + H+ + 2-isopropyl-3-oxosuccinate | cytosol | 1.1.1.85 | GDCFAC_07845 | -
2-Oxo-4-methyl-3-carboxypentanoate decarboxylation | H+ + 2-isopropyl-3-oxosuccinate => CO2 + 4MOP | cytosol | - | - | -
(R)-2,3-Dihydroxy-3-methylpentanoate hydro-lyase | 2,3-Dihydroxy-3-methylvalerate => H2O + 3MOP | cytosol | 4.2.1.9 | GDCFAC_03575 or GDCFAC_10275 | -
(2R,3S)-3-methylmalate:NAD+ oxidoreductase | NADH + CO2 + 2-Oxobutyrate <=> NAD + D-erythro-3-Methylmalate | cytosol | 1.1.1.85 | GDCFAC_07845 | -
(R)-2,3-Dihydroxy-3-methylbutanoate:NADP+ oxidoreductase (isomerizing) | NADP + 2,3-Dihydroxy-isovalerate <=> NADPH + H+ + 2-Oxo-3-hydroxyisovalerate | cytosol | 1.1.1.86 | GDCFAC_03590 or GDCFAC_03590 or GDCFAC_03590 | -
pyruvate:2-oxobutanoate acetaldehydetransferase (decarboxylating) | Pyruvate + H+ + 2-Oxobutyrate => CO2 + 2-Aceto-2-hydroxybutanoate | cytosol | 2.2.1.6 | GDCFAC_03595 and GDCFAC_03600 | -
pyruvate:pyruvate acetaldehydetransferase (decarboxylating) | 2 Pyruvate + H+ => CO2 + (2S)-2-hydroxy-2-methyl-3-oxobutanoate | cytosol | 2.2.1.6, 4.1.3.18 | GDCFAC_03595 and GDCFAC_03600 | -
(R)-2,3-Dihydroxy-3-methylbutanoate hydro-lyase | (2R)-2,3-dihydroxy-3-methylbutanoate => H2O + 3-Methyl-2-oxobutanoate | cytosol | 4.2.1.9 | GDCFAC_03575 or GDCFAC_10275 | -
acetyl-CoA:3-methyl-2-oxobutanoate C-acetyltransferase (thioester-hydrolysing, carboxymethyl-forming) | H2O + Acetyl-CoA + 3-Methyl-2-oxobutanoate => CoA + H+ + 2-Isopropylmalate | cytosol | 2.3.3.13, 4.1.3.12 | GDCFAC_06045 | -

Genes: GDCFAC_06045, GDCFAC_03590, GDCFAC_07850, GDCFAC_07855, GDCFAC_07845, GDCFAC_03575, GDCFAC_10275, GDCFAC_03595, GDCFAC_03600

Subsystem: Valine, leucine and isoleucine biosynthesis